One subsystem of Caenorhabditis_elegans_metabolic_network_model_iCEL1273 (LewisLabUCSD/celegans_reconciliation), a genome-scale metabolic model of Caenorhabditis elegans: 27 reactions and 45 genes.

reaction | equation | compartment | EC | gene rule | PMID
alpha-D-Glucose 1-phosphate 1,6-phosphomutase | D-Glucose 1-phosphate <-> alpha-D-Glucose 6-phosphate | cytosol | - | pgm-1 or pgm-2 | -
alpha-D-Glucose 6-phosphate ketol-isomerase (producing beta-D-Fructose 6-phosphate) | alpha-D-Glucose 6-phosphate <-> D-Fructose 6-phosphate | cytosol | - | gpi-1 | -
beta-D-Glucose 6-phosphate ketol-isomerase | beta-D-glucose 6-phosphate <-> D-Fructose 6-phosphate | cytosol | - | gpi-1 | -
ATP:D-fructose-6-phosphate 1-phosphotransferase | ATP + D-Fructose 6-phosphate -> ADP + D-Fructose 1,6-bisphosphate + H+ | cytosol | - | pfk-1.2 or pfk-1.1 | -
beta-D-fructose-1,6-bisphosphate D-glyceraldehyde-3-phosphate-lyase (glycerone-phosphate-forming) | D-Fructose 1,6-bisphosphate <-> Dihydroxyacetone phosphate + Glyceraldehyde 3-phosphate | cytosol | - | aldo-2 or aldo-1 | -
D-glyceraldehyde-3-phosphate aldose-ketose-isomerase | Glyceraldehyde 3-phosphate <-> Dihydroxyacetone phosphate | cytosol | - | tpi-1 | -
D-glyceraldehyde-3-phosphate:NAD+ oxidoreductase (phosphorylating) | Glyceraldehyde 3-phosphate + Phosphate + Nicotinamide adenine dinucleotide <-> 3-Phospho-D-glyceroyl phosphate + Nicotinamide adenine dinucleotide - reduced + H+ | cytosol | - | gpd-4 or gpd-3 or gpd-2 or gpd-1 | -
ATP:3-phospho-D-glycerate 1-phosphotransferase | ATP + 3-Phospho-D-glycerate <-> ADP + 3-Phospho-D-glyceroyl phosphate | cytosol | - | pgk-1 | -
beta-D-Fructose 1,6-bisphosphate 1-phosphohydrolase | D-Fructose 1,6-bisphosphate + H2O -> D-Fructose 6-phosphate + Phosphate | cytosol | - | fbp-1 | -
alpha-D-Glucose 6-phosphate ketol-isomerase (producing beta-D-Glucose 6-phosphate) | alpha-D-Glucose 6-phosphate <-> beta-D-glucose 6-phosphate | cytosol | - | gpi-1 | -
ATP:alpha-D-glucose 6-phosphotransferase | ATP + alpha-D-Glucose -> ADP + alpha-D-Glucose 6-phosphate + H+ | cytosol | - | hxk-1 or hxk-2 or hxk-3 | -
ADP:alpha-D-glucose 6-phosphotransferase | alpha-D-Glucose + ADP -> alpha-D-Glucose 6-phosphate + AMP + H+ | cytosol | - | C50D2.7 | -
D-Glucose 1-epimerase | alpha-D-Glucose <-> beta-D-Glucose | cytosol | - | C01B4.6 or Y19D10A.16 | -
ATP:beta-D-glucose 6-phosphotransferase | ATP + beta-D-Glucose -> ADP + beta-D-glucose 6-phosphate + H+ | cytosol | - | hxk-1 or hxk-2 or hxk-3 | -
ADP:beta-D-glucose 6-phosphotransferase | beta-D-Glucose + ADP -> beta-D-glucose 6-phosphate + AMP + H+ | cytosol | - | C50D2.7 | -
2-Phospho-D-glycerate 2,3-phosphomutase | D-Glycerate 2-phosphate <-> 3-Phospho-D-glycerate | cytosol | - | ipgm-1 | -
2-phospho-D-glycerate hydro-lyase (phosphoenolpyruvate-forming) | D-Glycerate 2-phosphate <-> Phosphoenolpyruvate + H2O | cytosol | - | enol-1 | -
GTP:oxaloacetate carboxy-lyase (adding GTP, phosphoenolpyruvate-forming) | GTP + Oxaloacetate <-> GDP + Phosphoenolpyruvate + CO2 | cytosol | - | pck-1 or pck-2 or pck-3 | -
ATP:pyruvate 2-O-phosphotransferase | ADP + Phosphoenolpyruvate + H+ -> ATP + Pyruvate | cytosol | - | pyk-1 or pyk-2 | -
(S)-Lactate:NAD+ oxidoreductase | L-Lactate + Nicotinamide adenine dinucleotide <-> Pyruvate + Nicotinamide adenine dinucleotide - reduced + H+ | cytosol | - | ldh-1 | -
pyruvate:NAD+ 2-oxidoreductase (CoA-acetylating) | Pyruvate + Coenzyme A + Nicotinamide adenine dinucleotide -> Acetyl-CoA + CO2 + Nicotinamide adenine dinucleotide - reduced | mitochondria | - | (pdha-1 and pdhb-1) and (dlat-2 or dlat-1) and dld-1 | -
Acetaldehyde:NAD+ oxidoreductase | Acetaldehyde + Nicotinamide adenine dinucleotide + H2O -> Acetate + Nicotinamide adenine dinucleotide - reduced + 2 H+ | mitochondria | - | (alh-1 or alh-2 or alh-4) or alh-9 | -
ethanol:NAD+ oxidoreductase | Ethanol + Nicotinamide adenine dinucleotide <-> Acetaldehyde + Nicotinamide adenine dinucleotide - reduced + H+ | cytosol | - | (adh-5 or Y50D4C.2) or (D2063.1 or adh-1 or sodh-2) | -
Acetaldehyde:NADP+ oxidoreductase | Acetaldehyde + Nicotinamide adenine dinucleotide phosphate + H2O -> Acetate + Nicotinamide adenine dinucleotide phosphate - reduced + 2 H+ | cytosol | - | alh-5 | -
Acetate:CoA ligase (AMP-forming) | ATP + Acetate + Coenzyme A -> AMP + Diphosphate + Acetyl-CoA | cytosol | - | acs-19 | -
Acetaldehyde:NAD+ oxidoreductase | Acetaldehyde + Nicotinamide adenine dinucleotide + H2O -> Acetate + Nicotinamide adenine dinucleotide - reduced + 2 H+ | cytosol | - | (alh-2 or alh-4) or alh-12 | -
Acetaldehyde:NADP+ oxidoreductase | Acetaldehyde + Nicotinamide adenine dinucleotide phosphate + H2O -> Acetate + Nicotinamide adenine dinucleotide phosphate - reduced + 2 H+ | mitochondria | - | alh-5 | -

Genes: pgm-1, pgm-2, gpi-1, hxk-1, hxk-2, hxk-3, C50D2.7, C01B4.6, Y19D10A.16, aldo-2, aldo-1, fbp-1, pfk-1.2, pfk-1.1, tpi-1, gpd-4, gpd-3, gpd-2, gpd-1, pgk-1, ipgm-1, enol-1, pck-1, pck-2, pck-3, pyk-1, pyk-2, pdha-1, pdhb-1, dlat-2, dlat-1, dld-1, ldh-1, alh-5, alh-2, alh-4, alh-12, alh-1, alh-9, adh-5, Y50D4C.2, D2063.1, adh-1, sodh-2, acs-19

Subsystem: Glycolysis / Gluconeogenesis